Cardiolipin Biosynthesis CL(10:0/20:0/23:0/i-24:0) (SMP0179002, PW180694)

Organism: Homo sapiens
Category: Metabolic

Summary:
Cardiolipin (CL) is an important component of the inner mitochondrial membrane where it constitutes about 20% of the total lipid composition. It is essential for the optimal function of numerous enzymes that are involved in mitochondrial energy metabolism (Wikipedia). Cardiolipin biosynthesis occurs mainly in the mitochondria, but there also exists an alternative synthesis route for CDP-diacylglycerol that takes place in the endoplasmic reticulum. This second route may supplement this pathway. All membrane-localized enzymes are coloured dark green in the image. First, dihydroxyacetone phosphate (or glycerone phosphate) from glycolysis is used by the cytosolic enzyme glycerol-3-phosphate dehydrogenase [NAD(+)] to synthesize sn-glycerol 3-phosphate. Second, the mitochondrial outer membrane enzyme glycerol-3-phosphate acyltransferase esterifies an acyl-group to the sn-1 position of sn-glycerol 3-phosphate to form 1-acyl-sn-glycerol 3-phosphate (lysophosphatidic acid or LPA). Third, the enzyme 1-acyl-sn-glycerol-3-phosphate acyltransferase converts LPA into phosphatidic acid (PA or 1,2-diacyl-sn-glycerol 3-phosphate) by esterifying an acyl-group to the sn-2 position of the glycerol backbone. PA is then transferred to the inner mitochondrial membrane to continue cardiolipin synthesis. Fourth, magnesium-dependent phosphatidate cytidylyltransferase catalyzes the conversion of PA into CDP-diacylglycerol. Fifth, CDP-diacylglycerol--glycerol-3-phosphate 3-phosphatidyltransferase synthesizes phosphatidylglycerophosphate (PGP). Sixth, phosphatidylglycerophosphatase and protein-tyrosine phosphatase dephosphorylates PGP to form phosphatidylglycerol (PG). Last, cardiolipin synthase catalyzes the synthesis of cardiolipin by transferring a phosphatidyl group from a second CDP-diacylglycerol to PG. It requires a divalent metal cation cofactor.

References:
PMID 16678169, PMID 21173190, PMID 22409430, PMID 16460752, PMID 24549054, PMID 7772607, PMID 14702039, PMID 17974005